Selenocompound metabolism in Escherichia coli (strain ATCC 33849 / DSM 4235 / NCIB 12045 / K12 / DH1)
Subsystem of Path2Models BMID000000142406, a genome-scale metabolic model of Escherichia coli (strain ATCC 33849 / DSM 4235 / NCIB 12045 / K12 / DH1). It holds 14 reactions and 23 genes.
The model assigns no subsystems; reactions are grouped by the KEGG pathway of their KEGG reaction, so a group may be only a fragment of its pathway. Arrows are two-way because the pipeline did not curate directions.

reaction | equation | compartment | EC | gene rule | PMID
MNXR15372_i: Hydrogen selenide:NADP+ oxidoreductase | 2 H(+) + 3 H2O + 3 NADP(+) + hydrogen selenide <-> 5 H(+) + selenous acid + 3 NADPH | intracellular | 1.8.1.2, 1.8.1.9 | EcDH1_2755 | -
MNXR57135_i: selenite:reduced acceptor oxidoreductase | selenic acid + AH2 <-> selenous acid + H2O + an oxidized electron acceptor | intracellular | 1.97.1.9 | EcDH1_0811 or EcDH1_0812 or EcDH1_0814 or EcDH1_2055 or EcDH1_2056 or MetaCyc_GJMW_830_MONOMER | -
MNXR61124_i: R09367 | H(+) + selenous acid + 4 glutathione <-> glutathione disulfide(2-) + 3 H2O + selenodiglutathione(2-) | intracellular | - | - | -
MNXR57189_i: L-selenocysteine selenide-lyase (L-alanine-forming) | H(+) + L-alanine zwitterion + an oxidized electron acceptor + hydrogen selenide <-> AH2 + L-selenocysteine zwitterion | intracellular | 4.4.1.16 | EcDH1_1962 or MetaCyc_GJMW_2007_MONOMER | -
MNXR15849_i: O-phosphorylhomoserine:selenocysteine Se-(3-amino-3-carboxypropyl)transferase | H(+) + O-phosphonato-L-homoserine(2-) + L-selenocysteine zwitterion <-> H(+) + L-selenocystathionine + phosphate | intracellular | 2.5.1.-, 2.5.1.48 | EcDH1_4046 | -
MNXR11613_i: O4-succinyl-L-homoserine:L-selenocysteine Se-(3-amino-3-carboxypropyl)transferase | H(+) + L-selenocystathionine + succinate(2-) <-> L-selenocysteine zwitterion + O-succinyl-L-homoserinate(1-) | intracellular | 2.5.1.48 | EcDH1_4046 | -
MNXR15847_i: Selenocystathionine L-homocysteine-lyase (deaminating) | 2 H(+) + NH4(+) + pyruvate + selenohomocysteine <-> 2 H(+) + L-selenocystathionine + H2O | intracellular | 4.4.1.8 | EcDH1_0691 or EcDH1_2020 | -
MNXR4805_i: ATP:selenide, water phosphotransferase | H2O + ATP + hydrogen selenide <-> H(+) + selenophosphate + AMP + phosphate | intracellular | 2.7.9.3 | EcDH1_1878 or MetaCyc_GJMW_1923_MONOMER | -
MNXR55909_i: selenophosphate:L-seryl-tRNASec selenium transferase | H(+) + phosphate + L-selenocysteinyl-tRNA(Sec) <-> selenophosphate + L-seryl-tRNA(Sec) | intracellular | 2.9.1.1 | EcDH1_0117 or MetaCyc_GJMW_118_MONOMER | -
MNXR55908_i: ATP:selenate adenylyltransferase | 2 H(+) + selenic acid + ATP <-> 2 H(+) + diphosphate(3-) + adenosine 5'-phosphoselenate | intracellular | 2.7.7.4 | EcDH1_0936 or EcDH1_0937 or MetaCyc_GJMW_957_MONOMER | -
MNXR59708_i: Selenomethionine:tRNAMet ligase (AMP-forming) | diphosphate(3-) + AMP + Sem-tRNA(Met) <-> L-selenomethionine + ATP + tRNA(Met) | intracellular | 6.1.1.10 | EcDH1_1543 | -
MNXR61122_i: 5-methyltetrahydropteroyltri-L-glutamate:L-selenohomocysteine Se-methyltransferase | 5 H(+) + L-selenomethionine + tetrahydropteroyltri-L-glutamate(4-) <-> 5 H(+) + selenohomocysteine + 5-methyltetrahydropteroyltri-L-glutamate(4-) | intracellular | 2.1.1.13, 2.1.1.14 | EcDH1_3978 or EcDH1_4150 or MetaCyc_GJMW_4253_MONOMER | -
MNXR61123_i: Se-methyl-L-selenocysteine methaneselenol-lyase (deaminating; pyruvate-forming) | H2O + Se-methyl-L-selenocysteine zwitterion <-> NH4(+) + pyruvate + methylselenol | intracellular | 4.4.1.16 | EcDH1_1962 | -
MNXR61128_i: methaneselenol:NADP+ oxidoreductase | 2 H2O + 2 NADP(+) + methylselenol <-> 2 H(+) + Methylselenic acid + 2 NADPH | intracellular | 1.8.1.9 | EcDH1_2755 | -